L-cysteine degradation II in an organism or community that the file does not name
Subsystem of TRUNC_050 (petemeng/metagenomics-best-practices), a genome-scale metabolic model of an organism or community that the file does not name. It holds 7 reactions and 1 gene.

1. L-cystathionine cysteine-lyase (deaminating; 2-oxobutanoate-forming), EC 4.4.1.1, 4.4.1.28
   H2O + Cystathionine -> NH3 + 2-Oxobutyrate + L-Cysteine  (cytosol)
   Genes: TRUNC_050__k141_21507_10

2. L-Cysteine hydrogen-sulfide-lyase (deaminating; pyruvate-forming), EC 4.4.1.1, 4.4.1.28
   H2O + L-Cysteine -> Pyruvate + H+ + NH3 + H2S  (cytosol)
   Genes: TRUNC_050__k141_21507_10
   KEGG R00782; MetaNetX MNXR96994

3. L-Cystine L-Cysteine-lyase (deaminating), EC 4.4.1.1, 4.4.1.28
   H2O + L-Cystine <-> Pyruvate + NH3 + Thiocysteine  (cytosol)
   Genes: TRUNC_050__k141_21507_10
   KEGG R02408; MetaNetX MNXR96943

4. Selenomethionine methanethiol-lyase (deaminating), EC 4.4.1.1, 4.4.1.28
   H2O + Selenomethionine <-> NH3 + 2-Oxobutyrate + Methaneselenol  (cytosol)
   Genes: TRUNC_050__k141_21507_10
   KEGG R04770; MetaNetX MNXR109104

5. Selenocystathionine Lysteine-lyase (deaminating), EC 4.4.1.1, 4.4.1.28
   H2O + Selenocystathionine <-> NH3 + 2-Oxobutyrate + Selenocysteine  (cytosol)
   Genes: TRUNC_050__k141_21507_10
   KEGG R04930; MetaNetX MNXR104315

6. 2-Aminobut-2-enoate aminohydrolase (spontaneous), EC 4.4.1.1, 4.4.1.28
   H2O + 2-Aminobut-2-enoate -> NH3 + 2-Oxobutyrate  (cytosol)
   Genes: TRUNC_050__k141_21507_10
   KEGG R08637; MetaNetX MNXR112157

7. 2-iminopropanoate deaminase, EC 3.5.99.10
   H2O + 2-iminiopropanoate -> Pyruvate + NH3  (cytosol)